One subsystem of Phenylobacterium-zucineum (paromita98/RECONSTRUCTION-OF-GENOME-SCALE-METABOLIC-MODEL), a genome-scale metabolic model of Phenylobacterium zucineum: 33 reactions and 2 genes.

reaction | equation | compartment | EC | gene rule | PMID
Butanoate:CoA ligase (AMP-forming) | ATP + CoA + Butyrate -> H+ + AMP + PPi + Butyryl-CoA | cytosol | 6.2.1.2, 6.2.1.3 | NC_011144_1_2306862_2308418 or NC_011144_1_2389180_2390715 | -
Palmitate:CoA ligase (AMP-forming) | ATP + CoA + Palmitate -> H+ + AMP + PPi + Palmitoyl-CoA | cytosol | 6.2.1.2, 6.2.1.3 | NC_011144_1_2306862_2308418 or NC_011144_1_2389180_2390715 | -
FACOAL140(ISO) | ATP + CoA + fa1 -> AMP + PPi + fa1coa | cytosol | 6.2.1.2, 6.2.1.3 | NC_011144_1_2306862_2308418 or NC_011144_1_2389180_2390715 | -
FACOAL150(anteiso) | ATP + CoA + fa4 -> AMP + PPi + fa4coa | cytosol | 6.2.1.2, 6.2.1.3 | NC_011144_1_2306862_2308418 or NC_011144_1_2389180_2390715 | -
FACOAL150(ISO) | ATP + CoA + fa3 -> AMP + PPi + fa3coa | cytosol | 6.2.1.2, 6.2.1.3 | NC_011144_1_2306862_2308418 or NC_011144_1_2389180_2390715 | -
FACOAL160(ISO) | ATP + CoA + fa6 -> AMP + PPi + fa6coa | cytosol | 6.2.1.2, 6.2.1.3 | NC_011144_1_2306862_2308418 or NC_011144_1_2389180_2390715 | -
FACOAL170(anteiso) | ATP + CoA + fa12 -> AMP + PPi + fa12coa | cytosol | 6.2.1.2, 6.2.1.3 | NC_011144_1_2306862_2308418 or NC_011144_1_2389180_2390715 | -
FACOAL170(ISO) | ATP + CoA + fa11 -> AMP + PPi + fa11coa | cytosol | 6.2.1.2, 6.2.1.3 | NC_011144_1_2306862_2308418 or NC_011144_1_2389180_2390715 | -
acyl-coenzyme A ligase | ATP + CoA + Myristic acid -> H+ + AMP + PPi + Myristoyl-CoA | cytosol | 6.2.1.2, 6.2.1.3 | NC_011144_1_2306862_2308418 or NC_011144_1_2389180_2390715 | -
fatty-acid-CoA ligase (decanoate transport via vectoral Co-A coupling) | ATP [cytosol] + CoA [cytosol] + H+ [extracellular space] + Decanoate [extracellular space] -> 2 H+ [cytosol] + AMP [cytosol] + PPi [cytosol] + Decanoyl-CoA [cytosol] | several | 6.2.1.2, 6.2.1.3 | NC_011144_1_2306862_2308418 or NC_011144_1_2389180_2390715 | -
fatty-acid-CoA ligase (dodecanoate transport via vectoral Co-A coupling) | ATP [cytosol] + CoA [cytosol] + H+ [extracellular space] + ddca [extracellular space] -> 2 H+ [cytosol] + AMP [cytosol] + PPi [cytosol] + Lauroyl-CoA [cytosol] | several | 6.2.1.2, 6.2.1.3 | NC_011144_1_2306862_2308418 or NC_011144_1_2389180_2390715 | -
fatty-acid-CoA ligase (tetradecanoate transport via vectoral Co-A coupling) | ATP [cytosol] + CoA [cytosol] + H+ [extracellular space] + Myristic acid [extracellular space] -> 2 H+ [cytosol] + AMP [cytosol] + PPi [cytosol] + Myristoyl-CoA [cytosol] | several | 6.2.1.2, 6.2.1.3 | NC_011144_1_2306862_2308418 or NC_011144_1_2389180_2390715 | -
fatty-acid-CoA ligase (tetradecenoate transport via vectoral Co-A coupling) | ATP [cytosol] + CoA [cytosol] + H+ [extracellular space] + tetradecenoate [extracellular space] -> H+ [cytosol] + AMP [cytosol] + PPi [cytosol] + Tetradecenoyl-CoA [cytosol] | several | 6.2.1.2, 6.2.1.3 | NC_011144_1_2306862_2308418 or NC_011144_1_2389180_2390715 | -
fatty-acid-CoA ligase (hexadecanoate transport via vectoral Co-A coupling) | ATP [cytosol] + CoA [cytosol] + H+ [extracellular space] + Palmitate [extracellular space] -> 2 H+ [cytosol] + AMP [cytosol] + PPi [cytosol] + Palmitoyl-CoA [cytosol] | several | 6.2.1.2, 6.2.1.3 | NC_011144_1_2306862_2308418 or NC_011144_1_2389180_2390715 | -
fatty-acid-CoA ligase (hexadecenoate transport via vectoral Co-A coupling) | ATP [cytosol] + CoA [cytosol] + H+ [extracellular space] + hexadecenoate [extracellular space] -> H+ [cytosol] + AMP [cytosol] + PPi [cytosol] + Hexadecenoyl-CoA [cytosol] | several | 6.2.1.2, 6.2.1.3 | NC_011144_1_2306862_2308418 or NC_011144_1_2389180_2390715 | -
fatty-acid-CoA ligase (octadecanoate transport via vectoral Co-A coupling) | ATP [cytosol] + CoA [cytosol] + H+ [extracellular space] + ocdca [extracellular space] -> 2 H+ [cytosol] + AMP [cytosol] + PPi [cytosol] + strcoa [cytosol] | several | 6.2.1.2, 6.2.1.3 | NC_011144_1_2306862_2308418 or NC_011144_1_2389180_2390715 | -
fatty-acid-CoA ligase (octadecenoate transport via vectoral Co-A coupling) | ATP [cytosol] + CoA [cytosol] + H+ [extracellular space] + octadecenoate [extracellular space] -> H+ [cytosol] + AMP [cytosol] + PPi [cytosol] + Octadecenoyl-CoA [cytosol] | several | 6.2.1.2, 6.2.1.3 | NC_011144_1_2306862_2308418 or NC_011144_1_2389180_2390715 | -
fatty-acid-CoA ligase (hexanoate transport via vectoral Co-A coupling) | ATP [cytosol] + CoA [cytosol] + H+ [extracellular space] + Hexanoate [extracellular space] -> 2 H+ [cytosol] + AMP [cytosol] + PPi [cytosol] + Hexanoyl-CoA [cytosol] | several | 6.2.1.2, 6.2.1.3 | NC_011144_1_2306862_2308418 or NC_011144_1_2389180_2390715 | -
fatty-acid-CoA ligase (octanoate transport via vectoral Co-A coupling) | ATP [cytosol] + CoA [cytosol] + H+ [extracellular space] + octanoate [extracellular space] -> 2 H+ [cytosol] + AMP [cytosol] + PPi [cytosol] + Octanoyl-CoA [cytosol] | several | 6.2.1.2, 6.2.1.3 | NC_011144_1_2306862_2308418 or NC_011144_1_2389180_2390715 | -
octanoyl-CoA ligase | ATP + CoA + octanoate -> H+ + AMP + PPi + Octanoyl-CoA | cytosol | 6.2.1.2, 6.2.1.3 | NC_011144_1_2306862_2308418 or NC_011144_1_2389180_2390715 | -
fatty-acid--CoA ligase (octadecynoate) | ATP + CoA + octadecynoate -> AMP + PPi + Octadecynoyl-CoA | cytosol | 6.2.1.2, 6.2.1.3 | NC_011144_1_2306862_2308418 or NC_011144_1_2389180_2390715 | -
acyl-coenzyme A ligase | ATP + CoA + ocdca -> H+ + AMP + PPi + strcoa | cytosol | 6.2.1.2, 6.2.1.3 | NC_011144_1_2306862_2308418 or NC_011144_1_2389180_2390715 | -
acyl-coenzyme A ligase | ATP + CoA + ddca -> H+ + AMP + PPi + Lauroyl-CoA | cytosol | 6.2.1.2, 6.2.1.3 | NC_011144_1_2306862_2308418 or NC_011144_1_2389180_2390715 | -
fatty-acid--CoA ligase (decanoate), peroxisomal | ATP + CoA + Decanoate -> H+ + AMP + PPi + Decanoyl-CoA | cytosol | 6.2.1.2, 6.2.1.3 | NC_011144_1_2306862_2308418 or NC_011144_1_2389180_2390715 | -
fatty-acid--CoA ligase (Iso-C16:1) | ATP + CoA + Fatty acid (Iso-C16:1) <-> H+ + AMP + PPi + Iso-C16:1 CoA | cytosol | 6.2.1.2, 6.2.1.3 | NC_011144_1_2306862_2308418 or NC_011144_1_2389180_2390715 | -
fatty-acid--CoA ligase (anteiso-C17:1) | ATP + CoA + Fatty acid (Anteiso-C17:1) <-> H+ + AMP + PPi + Anteiso-C17:1 CoA | cytosol | 6.2.1.2, 6.2.1.3 | NC_011144_1_2306862_2308418 or NC_011144_1_2389180_2390715 | -
fatty-acid--CoA ligase (Iso-C17:1) | ATP + CoA + Fatty acid (Iso-C17:1) <-> H+ + AMP + PPi + Iso-C17:1 CoA | cytosol | 6.2.1.2, 6.2.1.3 | NC_011144_1_2306862_2308418 or NC_011144_1_2389180_2390715 | -
fatty-acid--CoA ligase (Iso-C14:0) | ATP + CoA + fa1 -> AMP + PPi + Iso-C14:0 CoA | cytosol | 6.2.1.2, 6.2.1.3 | NC_011144_1_2306862_2308418 or NC_011144_1_2389180_2390715 | -
fatty-acid--CoA ligase (anteiso-C15:0) | ATP + CoA + fa4 -> AMP + PPi + Anteiso-C15:0 CoA | cytosol | 6.2.1.2, 6.2.1.3 | NC_011144_1_2306862_2308418 or NC_011144_1_2389180_2390715 | -
fatty-acid--CoA ligase (Iso-C15:0) | ATP + CoA + fa3 -> AMP + PPi + Iso-C15:0 CoA | cytosol | 6.2.1.2, 6.2.1.3 | NC_011144_1_2306862_2308418 or NC_011144_1_2389180_2390715 | -
fatty-acid--CoA ligase (Iso-C16:0) | ATP + CoA + fa6 -> AMP + PPi + Iso-C16:0 CoA | cytosol | 6.2.1.2, 6.2.1.3 | NC_011144_1_2306862_2308418 or NC_011144_1_2389180_2390715 | -
fatty-acid--CoA ligase (Iso-C17:0) | ATP + CoA + fa11 -> AMP + PPi + Iso-C17:0 CoA | cytosol | 6.2.1.2, 6.2.1.3 | NC_011144_1_2306862_2308418 or NC_011144_1_2389180_2390715 | -
acyl coa transferase (c18:1(c9)) | ATP + CoA + Oleate -> H+ + AMP + PPi + cis-octadec-9-enoyl-coa | cytosol | 6.2.1.2, 6.2.1.3 | NC_011144_1_2306862_2308418 or NC_011144_1_2389180_2390715 | -

Subsystem: gamma-linolenate biosynthesis II (animals)